One subsystem of 12633 (SBRG/Pseudomonas_putida_GEMs), a genome-scale metabolic model of an organism or community that the file does not name: 6 reactions and 7 genes.
The model file names no subsystems; reactions are grouped by the subsystem or pathway that their identifiers have in BiGG, VMH, KEGG or MetaCyc, so a group may be only a fragment of its pathway.

1. Nicotinic acid 6 Hydroxylase
   Nicotinate + 0.5 O2 → 6-Hydroxynicotinate  (cytosol)
   Genes: PP_3947 and PP_3948

2. 6 hydroxynicotinic acid monooxygenase, EC 1.14.13.114
   6-Hydroxynicotinate + 2 H+ + NADH + O2 → CO2 + 2,5-Dihydroxypyridine + H2O + NAD+  (cytosol)
   Genes: PP_3944

3. 2 5 dihydroxypyridine dioxygenase, EC 1.13.11.9
   2,5-Dihydroxypyridine + O2 → H+ + N-Formyl maleamic acid  (cytosol)
   Genes: nicX

4. N Formyl maleate deformylase, EC 3.5.1.106
   H2O + N-Formyl maleamic acid → Formate + H+ + Maleamate  (cytosol)
   Genes: PP_3943

5. Pyrazinamidase, EC 3.5.1.107
   H2O + Maleamate → Maleate + Ammonium  (cytosol)
   Genes: PP_3941

6. Maleate cis trans isomerase, EC 5.2.1.1
   Maleate ⇌ Fumarate  (cytosol)
   Genes: nicE

Subsystem: Aromatic Compounds Degradation, Nicotinic acid pathway